One subsystem of Model Exported from COBRA Toolbox (emilpaulitz/PCM), a genome-scale metabolic model of an organism or community that the file does not name: 4 reactions and 2 genes.

1. H-Ser kinase, EC 2.7.1.39
   Adenosine 5-triphosphate + Homoserine + 0.216762 prot_G00634 → Adenosine 5-diphosphate + H+, proton + O-Phosphohomoserine  (chloroplast)
   Genes: ATTul_0_2G17490

2. 5-Methyltetrahydropteroyltri-L-glutamate:L-homocysteine S-methyltransferase, EC 2.1.1.14
   5-Methyltetrahydropteroyltri-L-glutamate + Homocysteine + 35.1426 prot_G01528 → L-Methionine + Tetrahydropteroyltri-L-glutamate  (chloroplast)
   Genes: ATTul_0_5G28350

3. R11100, EC 4.1.99.1, 4.1.99.2, 4.3.1.17, 4.3.3.8
   Dehydroalanine + 0.447474 prot_standard → 2-Iminopropanoate  (chloroplast)
   Note: Evidence and GPR from Uniprot or BRENDA

4. 2-iminopropanoate aminohydrolase, EC 3.5.99.10, 4.1.99.1, 4.1.99.2, 4.3.1.17
   H2O, water + 2-Iminopropanoate + 0.447474 prot_standard → Pyruvate + Ammonia  (chloroplast)
   Note: Evidence and GPR from Uniprot or BRENDA

Subsystem: MetaCyc:L-methionine biosynthesis II